Citrate cycle (TCA cycle) in Clostridium jeddahitimonense
Subsystem of 1499684.0 (lanl/friendlyNets), a genome-scale metabolic model of Clostridium jeddahitimonense. It holds 4 reactions and 4 genes.
The model file names no subsystems; reactions are grouped by the subsystem or pathway that their identifiers have in BiGG, VMH, KEGG or MetaCyc, so a group may be only a fragment of its pathway.

- L-Malate ⇌ H2O + Fumarate in the cytosol. (S)-malate hydro-lyase (fumarate-forming) (EC 4.2.1.2), encoded by WP_118482405.1 or WP_118684114.1.
- Isocitrate ⇌ cis-Aconitate + H2O in the cytosol. isocitrate hydro-lyase (cis-aconitate-forming) (EC 4.2.1.3), encoded by WP_270808209.1 or WP_270808395.1.
- Citrate ⇌ H2O + cis-Aconitate in the cytosol. citrate hydro-lyase (cis-aconitate-forming) (EC 4.2.1.3, 4.2.1.4), encoded by WP_270808209.1 or WP_270808395.1.
- CoA + Succinate + ITP → Phosphate + Succinyl-CoA + IDP in the cytosol. Succinate:CoA ligase (IDP-forming) (EC 6.2.1.4), no gene assigned.